Iron uptake and metabolism in an organism or community that the file does not name
Subsystem of SRR9274774.asm1 (Gibbons-Lab/2021_microbiome_course_data), a genome-scale metabolic model of an organism or community that the file does not name. It holds 4 reactions and 1 gene.
The model file names no subsystems; reactions are grouped by the subsystem or pathway that their identifiers have in BiGG, VMH, KEGG or MetaCyc, so a group may be only a fragment of its pathway.

reaction | equation | compartment | EC | gene rule | PMID
FE3PYOVD2tonex: Ferrypioverdine  Pputida specific  Ton dependent transport | Ferrypyoverdine P putida KT2440 specific [extracellular space] + H+ [periplasm] -> Ferrypyoverdine P putida KT2440 specific [periplasm] + H+ [cytosol] | several | - | - | -
FE3PYOVDDR2: Ferrypyoverdine  dissociation reduction  Pputida specific | 2 Ferrypyoverdine P putida KT2440 specific + Reduced pyrroloquinoline-quinone <-> 2 Fe2+ + 2 H+ + Pyrroloquinoline-quinone + 2 Pyoverdine P putida specific | periplasm | - | - | -
PYOVD2tex: Pyoverdine export system | ATP [cytosol] + H2O [cytosol] + Pyoverdine P putida specific [periplasm] -> ADP [cytosol] + H+ [cytosol] + Phosphate [cytosol] + Pyoverdine P putida specific [extracellular space] | several | - | k141_35_254 | -
FE3PYOVDL2: Ferripyoverdine complex formation  P putida KT2440 specific | Iron (Fe3+) + Pyoverdine P putida specific <-> Ferrypyoverdine P putida KT2440 specific | extracellular space | - | none (spontaneous) | -